Galactose metabolism in Thermus scotoductus K1 1
Subsystem of AGORA2 Thermus scotoductus K1 1, a genome-scale metabolic model of Thermus scotoductus K1 1, version 2.01. It holds 4 reactions and 4 genes.

reaction | equation | compartment | EC | gene rule | PMID
LACZ: b-galactosidase | Water + Lactose → D-Galactose + D-glucose | cytosol | 3.2.1.23 | AN926_RS12720 | -
GALK: Galactokinase | ATP + D-Galactose → ADP + D-galactopyranose 1-phosphate + proton | cytosol | 2.7.1.6 | AN926_RS08605 | -
GALT: Galactose-1-Phosphate Uridylyltransferase | D-galactopyranose 1-phosphate + proton + UTP ⇌ Diphosphate + UDP-D-galactose(2-) | cytosol | 2.7.7.10, 2.7.7.64 | AN926_RS05940 | -
UDPG4E: UDPglucose 4-Epimerase | UDPglucose ⇌ UDP-D-galactose(2-) | cytosol | 5.1.3.2 | AN926_RS10455 | -

Genes: AN926_RS08605, AN926_RS05940, AN926_RS12720, AN926_RS10455